Enterobacter_3 (cgj-tang/MAMBO_MCMC_run): Sulfur metabolism
Organism: Enterobacter sp. 638
4 reactions and 5 genes.
The model file names no subsystems; reactions are grouped by the subsystem or pathway that their identifiers have in BiGG, VMH, KEGG or MetaCyc, so a group may be only a fragment of its pathway.

1. thiosulfate:cyanide sulfurtranserase (rxn01416_c0), EC 2.8.1.1
   HCN + H2S2O3 <=> H+ + Sulfite + Thiocyanate  (cytosol_0)
   Genes: fig|399742.10.peg.3996

2. hydrogen-sulfide:NADP+ oxidoreductase (rxn00623_c0), EC 1.8.1.2, 1.8.2.2
   3 H2O + 3 NADP + H2S <=> 3 NADPH + 3 H+ + Sulfite  (cytosol_0)
   Genes: (fig|399742.10.peg.3385) and (fig|399742.10.peg.3386)

3. adenosine 3 5 bisphosphate sulfite oxidized thioredoxin oxidoreductase 3 phosphoadenosine 5 phosphosulfate forming (rxn05239_c0), EC 1.8.4.8
   3-phosphoadenylylsulfate + trdrd => Adenosine 3-5-bisphosphate + H+ + Sulfite + trdox  (cytosol_0)
   Genes: unknown gene and (fig|399742.10.peg.3384)

4. FMNH2-dependent monooxygenase (methanesulfonate) (rxn08468_c0), EC 1.14.14.34
   O2 + FMNH2 + methanesulfonate => H2O + FMN + Formaldehyde + H+ + Sulfite  (cytosol_0)
   Genes: fig|399742.10.peg.1590